Triacylglycerol Degradation TG(18:3(9Z,12Z,15Z)/20:1(13Z)/20:1(13Z)) (SMP0013446, PW014310)

Organism: Arabidopsis thaliana
Category: Metabolic

Summary:
In higher plants, the primary seed storage reserve is triacylglycerol rather than carbohydrates. Thus, triacylglycerol degradation is an important pathway from which plants obtain energy for growth. First, triacylglycerol lipase, an enzyme localized to the oil body (storage vacuole) membrane, catalyzes the conversion of a triglyceride into a 1,2-diglyceride. Second, the predicted enzyme diglyceride lipase (coloured orange in the image) is theorized to catalyze the conversion of a 1,2-diglyceride iinto a 2-acylglycerol. Third, a 2-acylglycerol is spontaneously converted into a 1-monoglyceride. Fourth, acylhydrolase catalyzes the conversion of a 1-monoglyceride into glycerol. Fifth, glycerol kinase catalyzes the conversion of glycerol into glycerol 3-phosphate. Sixth, glycerol-3-phosphate dehydrogenase (coloured dark green in the image), localized to the mitochondrial inner membrane, catalyzes the conversion of glycerol 3-phosphate into glycerone phosphate.

Steps:
1. Water + TG(18:3(9Z,12Z,15Z)/20:1(13Z)/20:1(13Z)) => DG(18:3(9Z,12Z,15Z)/20:1(13Z)/0:0) + Hydrogen Ion + Paullinic acid; enzyme: triacylglycerol lipase (SDP1); EC 3.1.1.3
2. DG(18:3(9Z,12Z,15Z)/20:1(13Z)/0:0) + Water => Alpha-Linolenic acid + Hydrogen Ion + MG(0:0/20:1(13Z)/0:0); enzyme: diglyceride lipase (?); EC 3.1.1.34/3.1.1.79
3. MG(0:0/20:1(13Z)/0:0) => MG(20:1(13Z)/0:0/0:0); spontaneous
4. Water + MG(20:1(13Z)/0:0/0:0) => Glycerol + Paullinic acid + Hydrogen Ion; enzyme: acylhydrolase (DSEL); EC 3.1.1.23
5. Glycerol + Adenosine triphosphate <=> Adenosine diphosphate + Hydrogen Ion + Glycerol 3-phosphate; enzyme: glycerol kinase (NHO1); EC 2.7.1.30
6. Transport: Glycerol 3-phosphate [Cytosol] => Glycerol 3-phosphate [Mitochondrial Inner Membrane]; transporter: glycerol 3-phosphate transporter (?)
7. Glycerol 3-phosphate + an electron-transfer quinone => Glycerone phosphate + electron-transfer quinol; enzyme: glycerol-3-phosphate dehydrogenase (SDP6); EC 1.1.5.3

Linked pathways:
diacylglycerol and triacylglycerol biosynthesis via TG(18:3(9Z,12Z,15Z)/20:1(13Z)/20:1(13Z))

Proteins:
glycerol kinase (NHO1, Q9M8L4); acylhydrolase (DSEL, O49523); glycerol 3-phosphate transporter (?, Z0Z000); glycerol-3-phosphate dehydrogenase (SDP6, Q9SS48); diglyceride lipase (?, Z0Z000); triacylglycerol lipase (SDP1, Q9LZA6)

Metabolites:
Adenosine diphosphate; Adenosine triphosphate; Alpha-Linolenic acid; DG(18:3(9Z,12Z,15Z)/20:1(13Z)/0:0); Glycerol; Glycerol 3-phosphate; Glycerone phosphate; Hydrogen Ion; MG(0:0/20:1(13Z)/0:0); MG(20:1(13Z)/0:0/0:0); Paullinic acid; TG(18:3(9Z,12Z,15Z)/20:1(13Z)/20:1(13Z)); Water; an electron-transfer quinone; electron-transfer quinol

References:
PMID 22303259, PMID 21477884, PMID 14756771, PMID 12586344